Cardiolipin Biosynthesis CL(15:0/18:0/18:2(9Z,11Z)/i-21:0) (SMP0299811)

Organism: Mus musculus
Category: Metabolite Pathway / Metabolic

Summary:
Cardiolipin (CL) is an important component of the inner mitochondrial membrane where it constitutes about 20% of the total lipid composition. It is essential for the optimal function of numerous enzymes that are involved in mitochondrial energy metabolism (Wikipedia). Cardiolipin biosynthesis occurs mainly in the mitochondria, but there also exists an alternative synthesis route for CDP-diacylglycerol that takes place in the endoplasmic reticulum. This second route may supplement this pathway. All membrane-localized enzymes are coloured dark green in the image. First, dihydroxyacetone phosphate (or glycerone phosphate) from glycolysis is used by the cytosolic enzyme glycerol-3-phosphate dehydrogenase [NAD(+)] to synthesize sn-glycerol 3-phosphate. Second, the mitochondrial outer membrane enzyme glycerol-3-phosphate acyltransferase esterifies an acyl-group to the sn-1 position of sn-glycerol 3-phosphate to form 1-acyl-sn-glycerol 3-phosphate (lysophosphatidic acid or LPA). Third, the enzyme 1-acyl-sn-glycerol-3-phosphate acyltransferase converts LPA into phosphatidic acid (PA or 1,2-diacyl-sn-glycerol 3-phosphate) by esterifying an acyl-group to the sn-2 position of the glycerol backbone. PA is then transferred to the inner mitochondrial membrane to continue cardiolipin synthesis. Fourth, magnesium-dependent phosphatidate cytidylyltransferase catalyzes the conversion of PA into CDP-diacylglycerol. Fifth, CDP-diacylglycerol--glycerol-3-phosphate 3-phosphatidyltransferase synthesizes phosphatidylglycerophosphate (PGP). Sixth, phosphatidylglycerophosphatase and protein-tyrosine phosphatase dephosphorylates PGP to form phosphatidylglycerol (PG). Last, cardiolipin synthase catalyzes the synthesis of cardiolipin by transferring a phosphatidyl group from a second CDP-diacylglycerol to PG. It requires a divalent metal cation cofactor.

Proteins:
Glycerol-3-phosphate dehydrogenase [NAD(+)], cytoplasmic (Gpd1, P13707); Glycerol-3-phosphate dehydrogenase [NAD(+)], cytoplasmic (Gpd1, Q5DTS5); 1-Acyl-sn-glycerol-3-phosphate acyltransferase epsilon (Agpat5, Q9D1E8); 1-acyl-sn-glycerol-3-phosphate acyltransferase epsilon (Agpat5, Q8CGN6); Phosphatidate cytidylyltransferase 2 (Cds2, Q99L43); Phosphatidate cytidylyltransferase 2 (Cds2, Q6NSU1); CDP-diacylglycerol--glycerol-3-phosphate 3-phosphatidyltransferase, mitochondrial (Pgs1, Q8BHF7); CDP-diacylglycerol--glycerol-3-phosphate 3-phosphatidyltransferase, mitochondrial (Pgs1, Q8R4R7); Phosphatidylglycerophosphatase and protein-tyrosine phosphatase 1 (Ptpmt1, Q66GT5); Phosphatidylglycerophosphatase and protein-tyrosine phosphatase 1 (Ptpmt1, Q9D622); Glycerol-3-phosphate acyltransferase; Cardiolipin synthase

Genes in the diagram:
Gpam, Crls1

Metabolites:
CDP-DG(15:0/15:0); Coenzyme A; Cytidine monophosphate; Cytidine triphosphate; Dihydroxyacetone phosphate; Glycerol 3-phosphate; Hydrogen Ion; LysoPA(15:0/0:0); NAD; NADH; Oleoyl-CoA; PA(15:0/15:0); PG(16:0/16:0); PGP(15:0/15:0); Phosphate; Pyrophosphate; Tetradecanoyl-CoA ; Water

Reactions among these elements:
1. Dihydroxyacetone phosphate + NADH => Glycerol 3-phosphate + NAD; catalyst: Glycerol-3-phosphate dehydrogenase [NAD(+)], cytoplasmic (Gpd1)
2. CDP-DG(15:0/15:0) + Glycerol 3-phosphate => PGP(15:0/15:0) + Cytidine monophosphate; catalyst: CDP-diacylglycerol--glycerol-3-phosphate 3-phosphatidyltransferase, mitochondrial

References:
PMID 3027100, PMID 3755721, PMID 3015943, PMID 1721057, PMID 16682971, PMID 16141072